Pathway: Pantothenate and CoA biosynthesis - Dolichospermum sp. DET69
KEGG pathway dot00770
Organism: Dolichospermum sp. DET69 (Prokaryotes > Bacteria > Cyanobacteriota > Dolichospermum)
Derived from the reference map by orthology, which does not show that the pathway is active here.
Only part of this genome's gene assignments is listed here.
Class: Metabolism > Metabolism of cofactors and vitamins

Reactions
- 3-Methyl-2-oxobutanoic acid => 2-Dehydropantoate. 5,10-Methylenetetrahydrofolate + 3-Methyl-2-oxobutanoic acid + H2O <=> Tetrahydrofolate + 2-Dehydropantoate (R01226, EC 2.1.2.11). Catalysed by 3-methyl-2-oxobutanoate hydroxymethyltransferase: panB (EZY12_06650).
- Pantetheine 4'-phosphate <=> Dephospho-CoA. ATP + Pantetheine 4'-phosphate <=> Diphosphate + Dephospho-CoA (R03035, EC 2.7.7.3). Catalysed by pantetheine-phosphate adenylyltransferase: coaD (EZY12_17590).
- Pyruvate => (S)-2-Acetolactate. (S)-2-Acetolactate + CO2 <=> 2 Pyruvate (R00226, EC 2.2.1.6). Catalysed by acetolactate synthase I/II/III large subunit: EZY12_13940, EZY12_21775; acetolactate synthase I/III small subunit: ilvN (EZY12_08040).
- (S)-2-Acetolactate => (R)-2,3-Dihydroxy-3-methylbutanoate. (R)-2,3-Dihydroxy-3-methylbutanoate + NADP+ <=> (S)-2-Acetolactate + NADPH + H+ (R04439, EC 1.1.1.86). Catalysed by ketol-acid reductoisomerase: ilvC (EZY12_17210).
- (R)-2,3-Dihydroxy-3-methylbutanoate => 3-Methyl-2-oxobutanoic acid. (R)-2,3-Dihydroxy-3-methylbutanoate <=> 3-Methyl-2-oxobutanoic acid + H2O (R04441, EC 4.2.1.9). Catalysed by dihydroxy-acid dehydratase: ilvD (EZY12_03490).

Modules complete in this genome
- Valine/isoleucine biosynthesis, pyruvate => valine / 2-oxobutanoate => isoleucine (M00019)
- Pantothenate biosynthesis, valine/L-aspartate => pantothenate (M00119)
- Coenzyme A biosynthesis, pantothenate => CoA (M00120)
